alpha-linolenate metabolites biosynthesis in an organism or community that the file does not name
Subsystem of agita_genomic (mishakula-group/Dechloromonas_agitata_GSM), a genome-scale metabolic model of an organism or community that the file does not name. It holds 9 reactions and 1 gene.

1. Phosphatidylcholine 2-acylhydrolase, EC 3.1.1.4
   H2O-c0 + Lecithin-c0 <-> H+-c0 + Carboxylic acid-c0 + 2-Lysolecithin  (cytosol)
   Genes: NZ_KI912532_1_2505450_2504419

2. Plasmenylethanolamine 2-acylhydrolase, EC 3.1.1.4
   H2O-c0 + Plasmenylethanolamine <-> H+-c0 + Carboxylic acid-c0 + 1-Alkenylglycerophosphoethanolamine  (cytosol)
   Genes: NZ_KI912532_1_2505450_2504419

3. Plasmanylcholine 2-acylhydrolase, EC 3.1.1.4
   H2O-c0 + 1-Radyl-2-acyl-sn-glycero-3-phosphocholine <-> H+-c0 + Carboxylic acid-c0 + 1-Alkyl-sn-glycero-3-phosphocholine-c0  (cytosol)
   Genes: NZ_KI912532_1_2505450_2504419

4. Plasmenylcholine 2-acylhydrolase, EC 3.1.1.4
   H2O-c0 + Plasmenylcholine <-> H+-c0 + Carboxylic acid-c0 + 1-Alkenylglycerophosphocholine  (cytosol)
   Genes: NZ_KI912532_1_2505450_2504419

5. Plasmenylcholine 2-acylhydrolase, EC 3.1.1.4
   H2O-c0 + Plasmenylcholine <-> H+-c0 + Alkanate + 1-Alkenylglycerophosphocholine  (cytosol)
   Genes: NZ_KI912532_1_2505450_2504419

6. Phospholipase A2 (phosphatidate, n-C14:0) (periplasm), EC 3.1.1.4
   H2O-c0 + 1,2-ditetradecanoyl-sn-glycerol 3-phosphate-c0 -> 2 H+-c0 + Myristic acid + 1-tetradecanoyl-sn-glycerol 3-phosphate-c0  (cytosol)
   Genes: NZ_KI912532_1_2505450_2504419

7. Phospholipase A2 (phosphatidate, n-C18:0) (periplasm), EC 3.1.1.4
   H2O-c0 + 1,2-dioctadecanoyl-sn-glycerol 3-phosphate-c0 -> 2 H+-c0 + ocdca-c0 + 1-octadecanoyl-sn-glycerol 3-phosphate-c0  (cytosol)
   Genes: NZ_KI912532_1_2505450_2504419

8. Phospholipase A2 (phosphatidylglycerol, n-C12:0) (periplasm), EC 3.1.1.4
   H2O-c0 + Phosphatidylglycerol didodecanoyl -> H+-c0 + ddca + 1-Acyl-sn-glycero-3-phosphoglycerol dodecanoyl  (cytosol)
   Genes: NZ_KI912532_1_2505450_2504419

9. Phospholipase A2 (phosphatidylglycerol, n-C14:0) (periplasm), EC 3.1.1.4
   H2O-c0 + Phosphatidylglycerol ditetradecanoyl -> H+-c0 + Myristic acid + 1-Acyl-sn-glycero-3-phosphoglycerol tetradecanoyl  (cytosol)
   Genes: NZ_KI912532_1_2505450_2504419